Pentose phosphate pathway in Helicobacter pylori R038b
Subsystem of AGORA2 Helicobacter pylori R038b, a genome-scale metabolic model of Helicobacter pylori R038b, version 2.01. It holds 19 reactions and 15 genes.
Reactions are grouped by the subsystem they have in other AGORA2 strains.

- D-Arabinose <-> D-ribulose in the cytoplasm. arabinose isomerase (EC 5.3.1.3), no gene assigned.
- ATP + D-ribulose <-> ADP + proton + D-ribulose 5-phosphate(2-) in the cytoplasm. D-ribulokinase (reversible) (EC 2.7.1.16, 2.7.1.47), encoded by OUM_RS03420.
- D-ribulose 5-phosphate(2-) <-> D-xylulose 5-phosphate(2-) in the cytoplasm. Ribulose 5-Phosphate 3-Epimerase (EC 5.1.3.1), encoded by OUM_RS02615 or WP_000861448.1.
- proton + Thiamine diphosphate + D-xylulose 5-phosphate(2-) <-> alpha,beta-Dihydroxyethyl-ThDP + Glyceraldehyde 3-phosphate in the cytoplasm. D-xylulose-5-phosphate:thiamin diphosphate glycolaldehydetransferase, encoded by WP_001914433.1.
- Glyceraldehyde 3-phosphate + Sedoheptulose 7-phosphate <-> D-Erythrose 4-phosphate + D-Fructose 6-phosphate in the cytoplasm. Transaldolase (EC 2.2.1.2), encoded by 1145115.3.1565_41.peg.
- Sedoheptulose 1,7-bisphosphate <-> Dihydroxyacetone phosphate + D-Erythrose 4-phosphate in the cytoplasm. Sedoheptulose 1,7-bisphosphate D-glyceraldehyde-3-phosphate-lyase (EC 4.1.2.13), encoded by OUM_RS03755.
- D-Erythrose 4-phosphate + D-xylulose 5-phosphate(2-) <-> D-Fructose 6-phosphate + Glyceraldehyde 3-phosphate in the cytoplasm. Transketolase (EC 2.2.1.1), encoded by 1145115.3.436_42.peg.
- alpha-D-Ribose 5-phosphate + D-xylulose 5-phosphate(2-) <-> Glyceraldehyde 3-phosphate + Sedoheptulose 7-phosphate in the cytoplasm. Transketolase (EC 2.2.1.1), encoded by 1145115.3.436_42.peg.
- alpha-D-Ribose 5-phosphate <-> D-ribulose 5-phosphate(2-) in the cytoplasm. Ribose-5-Phosphate Isomerase (EC 5.3.1.6), encoded by 1145115.3.703_40.peg.
- beta-D-glucose 6-phosphate + Nicotinamide adenine dinucleotide phosphate <-> 6-phospho-D-glucono-1,5-lactone + proton + Nicotinamide adenine dinucleotide phosphate - reduced in the cytoplasm. beta-D-Glucose-6-phosphateNADP+ 1-oxoreductase (EC 1.1.1.49), encoded by 1145115.3.568_46.peg.
- D-Glucose 6-phosphate + Nicotinamide adenine dinucleotide phosphate <-> 6-phospho-D-glucono-1,5-lactone + proton + Nicotinamide adenine dinucleotide phosphate - reduced in the cytoplasm. Glucose 6-Phosphate Dehydrogenase (EC 1.1.1.363, 1.1.1.49), encoded by 1145115.3.568_46.peg.
- 6-phospho-D-glucono-1,5-lactone + Water -> 6-Phospho-D-gluconate + proton in the cytoplasm. 6-Phosphogluconolactonase (EC 3.1.1.31), encoded by 1145115.3.567_31.peg.
- 6-Phospho-D-gluconate -> 2-Dehydro-3-deoxy-D-gluconate 6-phosphate + Water in the cytoplasm. 6-phosphogluconate dehydratase (EC 4.2.1.12), encoded by 1145115.3.569_2.peg.
- 2-Dehydro-3-deoxy-D-gluconate 6-phosphate -> Glyceraldehyde 3-phosphate + Pyruvate in the cytoplasm. 2-dehydro-3-deoxy-phosphogluconate aldolase (EC 4.1.2.14), no gene assigned.
- D-glucose [periplasm] + Water [periplasm] + Ubiquinone-8 [cytoplasm] -> D-gluconate [periplasm] + proton [periplasm] + Ubiquinol-8 [cytoplasm]. Glucose dehydrogenase (ubiquinone-8 as acceptor), periplasmatic, no gene assigned.
- ATP + D-gluconate -> 6-Phospho-D-gluconate + ADP + proton in the cytoplasm. gluconokinase (EC 2.7.1.12), no gene assigned.
- alpha-D-Ribose 1-phosphate <-> alpha-D-Ribose 5-phosphate in the cytoplasm. Phosphopentomutase (EC 5.4.2.-, 5.4.2.2, 5.4.2.7), encoded by OUM_RS08520 or WP_001172157.1.
- ATP + alpha-D-Ribose 5-phosphate <-> AMP + proton + 5-Phospho-alpha-D-ribose 1-diphosphate in the cytoplasm. Phosphoribosylpyrophosphate Synthetase (EC 2.7.6.1), encoded by WP_001914716.1 or OUM_RS06775.
- 2-Deoxy-D-ribose 1-phosphate <-> 2-deoxy-D-ribose 5-phosphate(2-) in the cytoplasm. 2-Deoxy-D-Ribose 1-Phosphate 1, 5-Phosphomutase Ec:5.4.2.7, encoded by WP_001172157.1 or OUM_RS08520.

Genes: 1145115.3.569_2.peg, OUM_RS03755, 1145115.3.568_46.peg, 1145115.3.567_31.peg, OUM_RS08520, WP_001172157.1, WP_001914716.1, OUM_RS06775, OUM_RS03420, OUM_RS02615, WP_000861448.1, 1145115.3.703_40.peg, 1145115.3.1565_41.peg, WP_001914433.1, 1145115.3.436_42.peg